Pathway: Fatty acid metabolism - Sesamum indicum (sesame)
KEGG pathway sind01212
Organism: Sesamum indicum (sesame) (Eukaryotes > Plants > Eudicots > Sesame family)
Projected from a reference pathway through KEGG orthologs, so not all of it need apply to this organism.
Class: Pathway map

[Fatty acid biosynthesis, elongation (module M00083, complete in this genome)]
(1) Acetyl-[acyl-carrier protein] + Malonyl-[acyl-carrier protein] => Acetoacetyl-[acp]. Acetyl-[acyl-carrier protein] + Malonyl-[acyl-carrier protein] <=> Acetoacetyl-[acp] + CO2 + Acyl-carrier protein (R04355, EC 2.3.1.179). Catalysed by 3-oxoacyl-[acyl-carrier-protein] synthase II: 105157825, 105161111, 105161953, 105165117, 105167301, 105173713, 105175693.
(2) Acetoacetyl-[acp] => (3R)-3-Hydroxybutanoyl-[acyl-carrier protein]. (3R)-3-Hydroxybutanoyl-[acyl-carrier protein] + NADP+ <=> Acetoacetyl-[acp] + NADPH + H+ (R04533, EC 1.1.1.100). Catalysed by 3-oxoacyl-[acyl-carrier protein] reductase: 105156680, 105159642, 105162471, 105168376, 110011243.
(3) (3R)-3-Hydroxybutanoyl-[acyl-carrier protein] => But-2-enoyl-[acyl-carrier protein]. (3R)-3-Hydroxybutanoyl-[acyl-carrier protein] <=> But-2-enoyl-[acyl-carrier protein] + H2O (R04428, EC 4.2.1.59). Catalysed by 3-hydroxyacyl-[acyl-carrier-protein] dehydratase: 105169209.
(4) But-2-enoyl-[acyl-carrier protein] => Butyryl-[acp]. Butyryl-[acp] + NAD+ <=> But-2-enoyl-[acyl-carrier protein] + NADH + H+ (R04429, EC 1.3.1.9). Catalysed by enoyl-[acyl-carrier protein] reductase I: 105159689, 105162497, 105163601. Alternatively: Butyryl-[acp] + NADP+ <=> But-2-enoyl-[acyl-carrier protein] + NADPH + H+ (R04430, EC 1.3.1.10, 1.3.1.-). Catalysed by enoyl-[acyl-carrier protein] reductase I: 105159689, 105162497, 105163601; mitochondrial enoyl-[acyl-carrier protein] reductase / trans-2-enoyl-CoA reductase: 105170348.
(5) Butyryl-[acp] + Malonyl-[acyl-carrier protein] => 3-Oxohexanoyl-[acp]. Butyryl-[acp] + Malonyl-[acyl-carrier protein] <=> 3-Oxohexanoyl-[acp] + CO2 + Acyl-carrier protein (R04952, EC 2.3.1.179). Catalysed by 3-oxoacyl-[acyl-carrier-protein] synthase II: 105157825, 105161111, 105161953, 105165117, 105167301, 105173713, 105175693.
(6) 3-Oxohexanoyl-[acp] => (3R)-3-Hydroxyhexanoyl-[acyl-carrier protein]. (3R)-3-Hydroxyhexanoyl-[acyl-carrier protein] + NADP+ <=> 3-Oxohexanoyl-[acp] + NADPH + H+ (R04953, EC 1.1.1.100). Catalysed by 3-oxoacyl-[acyl-carrier protein] reductase: 105156680, 105159642, 105162471, 105168376, 110011243.
(7) (3R)-3-Hydroxyhexanoyl-[acyl-carrier protein] => trans-Hex-2-enoyl-[acp]. (3R)-3-Hydroxyhexanoyl-[acyl-carrier protein] <=> trans-Hex-2-enoyl-[acp] + H2O (R04954, EC 4.2.1.59). Catalysed by 3-hydroxyacyl-[acyl-carrier-protein] dehydratase: 105169209.
(8) trans-Hex-2-enoyl-[acp] => Hexanoyl-[acp]. Hexanoyl-[acp] + NAD+ <=> trans-Hex-2-enoyl-[acp] + NADH + H+ (R04955, EC 1.3.1.9). Catalysed by enoyl-[acyl-carrier protein] reductase I: 105159689, 105162497, 105163601. Alternatively: Hexanoyl-[acp] + NADP+ <=> trans-Hex-2-enoyl-[acp] + NADPH + H+ (R04956, EC 1.3.1.10, 1.3.1.-). Catalysed by enoyl-[acyl-carrier protein] reductase I: 105159689, 105162497, 105163601; mitochondrial enoyl-[acyl-carrier protein] reductase / trans-2-enoyl-CoA reductase: 105170348.
(9) Hexanoyl-[acp] + Malonyl-[acyl-carrier protein] => 3-Oxooctanoyl-[acp]. Hexanoyl-[acp] + Malonyl-[acyl-carrier protein] <=> 3-Oxooctanoyl-[acp] + CO2 + Acyl-carrier protein (R04957, EC 2.3.1.179). Catalysed by 3-oxoacyl-[acyl-carrier-protein] synthase II: 105157825, 105161111, 105161953, 105165117, 105167301, 105173713, 105175693.
(10) 3-Oxooctanoyl-[acp] => (3R)-3-Hydroxyoctanoyl-[acyl-carrier protein]. (3R)-3-Hydroxyoctanoyl-[acyl-carrier protein] + NADP+ <=> 3-Oxooctanoyl-[acp] + NADPH + H+ (R04536, EC 1.1.1.100). Catalysed by 3-oxoacyl-[acyl-carrier protein] reductase: 105156680, 105159642, 105162471, 105168376, 110011243.
(11) (3R)-3-Hydroxyoctanoyl-[acyl-carrier protein] => trans-Oct-2-enoyl-[acp]. (3R)-3-Hydroxyoctanoyl-[acyl-carrier protein] <=> trans-Oct-2-enoyl-[acp] + H2O (R04537, EC 4.2.1.59). Catalysed by 3-hydroxyacyl-[acyl-carrier-protein] dehydratase: 105169209.
(12) trans-Oct-2-enoyl-[acp] => Octanoyl-[acp]. Octanoyl-[acp] + NAD+ <=> trans-Oct-2-enoyl-[acp] + NADH + H+ (R04958, EC 1.3.1.9). Catalysed by enoyl-[acyl-carrier protein] reductase I: 105159689, 105162497, 105163601. Alternatively: Octanoyl-[acp] + NADP+ <=> trans-Oct-2-enoyl-[acp] + NADPH + H+ (R04959, EC 1.3.1.10, 1.3.1.-). Catalysed by enoyl-[acyl-carrier protein] reductase I: 105159689, 105162497, 105163601; mitochondrial enoyl-[acyl-carrier protein] reductase / trans-2-enoyl-CoA reductase: 105170348.
(13) Octanoyl-[acp] + Malonyl-[acyl-carrier protein] => 3-Oxodecanoyl-[acp]. Octanoyl-[acp] + Malonyl-[acyl-carrier protein] <=> 3-Oxodecanoyl-[acp] + CO2 + Acyl-carrier protein (R04960, EC 2.3.1.179). Catalysed by 3-oxoacyl-[acyl-carrier-protein] synthase II: 105157825, 105161111, 105161953, 105165117, 105167301, 105173713, 105175693.
(14) 3-Oxodecanoyl-[acp] => (3R)-3-Hydroxydecanoyl-[acyl-carrier protein]. (3R)-3-Hydroxydecanoyl-[acyl-carrier protein] + NADP+ <=> 3-Oxodecanoyl-[acp] + NADPH (R04534, EC 1.1.1.100). Catalysed by 3-oxoacyl-[acyl-carrier protein] reductase: 105156680, 105159642, 105162471, 105168376, 110011243.
(15) (3R)-3-Hydroxydecanoyl-[acyl-carrier protein] => trans-Dec-2-enoyl-[acp]. (3R)-3-Hydroxydecanoyl-[acyl-carrier protein] <=> trans-Dec-2-enoyl-[acp] + H2O (R04535, EC 4.2.1.59). Catalysed by 3-hydroxyacyl-[acyl-carrier-protein] dehydratase: 105169209.
(16) trans-Dec-2-enoyl-[acp] => Decanoyl-[acp]. Decanoyl-[acp] + NAD+ <=> trans-Dec-2-enoyl-[acp] + NADH + H+ (R04961, EC 1.3.1.9). Catalysed by enoyl-[acyl-carrier protein] reductase I: 105159689, 105162497, 105163601. Alternatively: Decanoyl-[acp] + NADP+ <=> trans-Dec-2-enoyl-[acp] + NADPH + H+ (R04962, EC 1.3.1.10, 1.3.1.-). Catalysed by enoyl-[acyl-carrier protein] reductase I: 105159689, 105162497, 105163601; mitochondrial enoyl-[acyl-carrier protein] reductase / trans-2-enoyl-CoA reductase: 105170348.
(17) Decanoyl-[acp] + Malonyl-[acyl-carrier protein] => 3-Oxododecanoyl-[acp]. Decanoyl-[acp] + Malonyl-[acyl-carrier protein] <=> 3-Oxododecanoyl-[acp] + CO2 + Acyl-carrier protein (R04963, EC 2.3.1.179). Catalysed by 3-oxoacyl-[acyl-carrier-protein] synthase II: 105157825, 105161111, 105161953, 105165117, 105167301, 105173713, 105175693.
(18) 3-Oxododecanoyl-[acp] => (3R)-3-Hydroxydodecanoyl-[acyl-carrier protein]. (3R)-3-Hydroxydodecanoyl-[acyl-carrier protein] + NADP+ <=> 3-Oxododecanoyl-[acp] + NADPH + H+ (R04964, EC 1.1.1.100). Catalysed by 3-oxoacyl-[acyl-carrier protein] reductase: 105156680, 105159642, 105162471, 105168376, 110011243.
(19) (3R)-3-Hydroxydodecanoyl-[acyl-carrier protein] => trans-Dodec-2-enoyl-[acp]. (3R)-3-Hydroxydodecanoyl-[acyl-carrier protein] <=> trans-Dodec-2-enoyl-[acp] + H2O (R04965, EC 4.2.1.59). Catalysed by 3-hydroxyacyl-[acyl-carrier-protein] dehydratase: 105169209.
(20) trans-Dodec-2-enoyl-[acp] => Dodecanoyl-[acyl-carrier protein]. Dodecanoyl-[acyl-carrier protein] + NAD+ <=> trans-Dodec-2-enoyl-[acp] + NADH + H+ (R04724, EC 1.3.1.9). Catalysed by enoyl-[acyl-carrier protein] reductase I: 105159689, 105162497, 105163601. Alternatively: Dodecanoyl-[acyl-carrier protein] + NADP+ <=> trans-Dodec-2-enoyl-[acp] + NADPH + H+ (R04725, EC 1.3.1.10, 1.3.1.-). Catalysed by enoyl-[acyl-carrier protein] reductase I: 105159689, 105162497, 105163601; mitochondrial enoyl-[acyl-carrier protein] reductase / trans-2-enoyl-CoA reductase: 105170348.
(21) Dodecanoyl-[acyl-carrier protein] + Malonyl-[acyl-carrier protein] => 3-Oxotetradecanoyl-[acp]. Dodecanoyl-[acyl-carrier protein] + Malonyl-[acyl-carrier protein] <=> 3-Oxotetradecanoyl-[acp] + CO2 + Acyl-carrier protein (R04726, EC 2.3.1.179). Catalysed by 3-oxoacyl-[acyl-carrier-protein] synthase II: 105157825, 105161111, 105161953, 105165117, 105167301, 105173713, 105175693.
(22) 3-Oxotetradecanoyl-[acp] => (3R)-3-Hydroxytetradecanoyl-[acyl-carrier protein]. (3R)-3-Hydroxytetradecanoyl-[acyl-carrier protein] + NADP+ <=> 3-Oxotetradecanoyl-[acp] + NADPH + H+ (R04566, EC 1.1.1.100). Catalysed by 3-oxoacyl-[acyl-carrier protein] reductase: 105156680, 105159642, 105162471, 105168376, 110011243.
(23) (3R)-3-Hydroxytetradecanoyl-[acyl-carrier protein] => trans-Tetradec-2-enoyl-[acp]. (3R)-3-Hydroxytetradecanoyl-[acyl-carrier protein] <=> trans-Tetradec-2-enoyl-[acp] + H2O (R04568, EC 4.2.1.59). Catalysed by 3-hydroxyacyl-[acyl-carrier-protein] dehydratase: 105169209.
(24) trans-Tetradec-2-enoyl-[acp] => Tetradecanoyl-[acp]. Tetradecanoyl-[acp] + NAD+ <=> trans-Tetradec-2-enoyl-[acp] + NADH + H+ (R04966, EC 1.3.1.9). Catalysed by enoyl-[acyl-carrier protein] reductase I: 105159689, 105162497, 105163601. Alternatively: Tetradecanoyl-[acp] + NADP+ <=> trans-Tetradec-2-enoyl-[acp] + NADPH + H+ (R04967, EC 1.3.1.10, 1.3.1.-). Catalysed by enoyl-[acyl-carrier protein] reductase I: 105159689, 105162497, 105163601; mitochondrial enoyl-[acyl-carrier protein] reductase / trans-2-enoyl-CoA reductase: 105170348.
(25) Tetradecanoyl-[acp] + Malonyl-[acyl-carrier protein] => 3-Oxohexadecanoyl-[acp]. Tetradecanoyl-[acp] + Malonyl-[acyl-carrier protein] <=> 3-Oxohexadecanoyl-[acp] + CO2 + Acyl-carrier protein (R04968, EC 2.3.1.179). Catalysed by 3-oxoacyl-[acyl-carrier-protein] synthase II: 105157825, 105161111, 105161953, 105165117, 105167301, 105173713, 105175693.
(26) 3-Oxohexadecanoyl-[acp] => (3R)-3-Hydroxypalmitoyl-[acyl-carrier protein]. (3R)-3-Hydroxypalmitoyl-[acyl-carrier protein] + NADP+ <=> 3-Oxohexadecanoyl-[acp] + NADPH + H+ (R04543, EC 1.1.1.100). Catalysed by 3-oxoacyl-[acyl-carrier protein] reductase: 105156680, 105159642, 105162471, 105168376, 110011243.
(27) (3R)-3-Hydroxypalmitoyl-[acyl-carrier protein] => trans-Hexadec-2-enoyl-[acp]. (3R)-3-Hydroxypalmitoyl-[acyl-carrier protein] <=> trans-Hexadec-2-enoyl-[acp] + H2O (R04544, EC 4.2.1.59). Catalysed by 3-hydroxyacyl-[acyl-carrier-protein] dehydratase: 105169209.
(28) trans-Hexadec-2-enoyl-[acp] => Hexadecanoyl-[acp]. Hexadecanoyl-[acp] + NAD+ <=> trans-Hexadec-2-enoyl-[acp] + NADH + H+ (R04969, EC 1.3.1.9). Catalysed by enoyl-[acyl-carrier protein] reductase I: 105159689, 105162497, 105163601. Alternatively: Hexadecanoyl-[acp] + NADP+ <=> trans-Hexadec-2-enoyl-[acp] + NADPH + H+ (R04970, EC 1.3.1.10, 1.3.1.-). Catalysed by enoyl-[acyl-carrier protein] reductase I: 105159689, 105162497, 105163601; mitochondrial enoyl-[acyl-carrier protein] reductase / trans-2-enoyl-CoA reductase: 105170348.

[beta-Oxidation (module M00087, complete in this genome)]
(1) Palmitoyl-CoA => trans-Hexadec-2-enoyl-CoA. Palmitoyl-CoA + FAD <=> trans-Hexadec-2-enoyl-CoA + FADH2 (R01279, EC 1.3.3.6, 1.3.8.7). Catalysed by acyl-CoA oxidase: 105155937, 105164352, ACX4 (105174578), ACX2 (105176477), 105178460; acyl-CoA dehydrogenase: IBR3 (105156871).
(2) trans-Hexadec-2-enoyl-CoA <=> (S)-3-Hydroxyhexadecanoyl-CoA. (S)-3-Hydroxyhexadecanoyl-CoA <=> trans-Hexadec-2-enoyl-CoA + H2O (R04738, EC 4.2.1.17). Catalysed by enoyl-CoA hydratase: ECHIA (105178882); enoyl-CoA hydratase/3-hydroxyacyl-CoA dehydrogenase: MFP2 (105156885), AIM1 (105162083), 105165214.
(3) (S)-3-Hydroxyhexadecanoyl-CoA <=> 3-Oxopalmitoyl-CoA. (S)-3-Hydroxyhexadecanoyl-CoA + NAD+ <=> 3-Oxopalmitoyl-CoA + NADH + H+ (R04737, EC 1.1.1.211, 1.1.1.35). Catalysed by enoyl-CoA hydratase/3-hydroxyacyl-CoA dehydrogenase: MFP2, AIM1, 105165214.
(4) 3-Oxopalmitoyl-CoA <=> Tetradecanoyl-CoA + Acetyl-CoA. Tetradecanoyl-CoA + Acetyl-CoA <=> CoA + 3-Oxopalmitoyl-CoA (R03991, EC 2.3.1.16). Catalysed by acetyl-CoA acyltransferase 1: 105158640, 105165712, 105171848.
(5) Tetradecanoyl-CoA => trans-Tetradec-2-enoyl-CoA. Tetradecanoyl-CoA + FAD <=> trans-Tetradec-2-enoyl-CoA + FADH2 (R03990, EC 1.3.3.6, 1.3.8.7). Catalysed by acyl-CoA oxidase: 105155937, 105164352, ACX4, ACX2, 105178460; acyl-CoA dehydrogenase: IBR3.
(6) trans-Tetradec-2-enoyl-CoA <=> (S)-3-Hydroxytetradecanoyl-CoA. (S)-3-Hydroxytetradecanoyl-CoA <=> trans-Tetradec-2-enoyl-CoA + H2O (R04740, EC 4.2.1.17). Catalysed by enoyl-CoA hydratase: ECHIA; enoyl-CoA hydratase/3-hydroxyacyl-CoA dehydrogenase: MFP2, AIM1, 105165214.
(7) (S)-3-Hydroxytetradecanoyl-CoA <=> 3-Oxotetradecanoyl-CoA. (S)-3-Hydroxytetradecanoyl-CoA + NAD+ <=> 3-Oxotetradecanoyl-CoA + NADH (R04739, EC 1.1.1.211, 1.1.1.35). Catalysed by enoyl-CoA hydratase/3-hydroxyacyl-CoA dehydrogenase: MFP2, AIM1, 105165214.
(8) 3-Oxotetradecanoyl-CoA <=> Lauroyl-CoA + Acetyl-CoA. Lauroyl-CoA + Acetyl-CoA <=> CoA + 3-Oxotetradecanoyl-CoA (R03858, EC 2.3.1.16). Catalysed by acetyl-CoA acyltransferase 1: 105158640, 105165712, 105171848.
(9) Lauroyl-CoA => 2-trans-Dodecenoyl-CoA. Lauroyl-CoA + FAD <=> 2-trans-Dodecenoyl-CoA + FADH2 (R03857, EC 1.3.3.6, 1.3.8.7). Catalysed by acyl-CoA oxidase: 105155937, 105164352, ACX4, ACX2, 105178460; acyl-CoA dehydrogenase: IBR3.
(10) 2-trans-Dodecenoyl-CoA <=> (S)-3-Hydroxydodecanoyl-CoA. (S)-3-Hydroxydodecanoyl-CoA <=> 2-trans-Dodecenoyl-CoA + H2O (R04170, EC 4.2.1.17). Catalysed by enoyl-CoA hydratase: ECHIA; enoyl-CoA hydratase/3-hydroxyacyl-CoA dehydrogenase: MFP2, AIM1, 105165214.
(11) (S)-3-Hydroxydodecanoyl-CoA <=> 3-Oxododecanoyl-CoA. (S)-3-Hydroxydodecanoyl-CoA + NAD+ <=> 3-Oxododecanoyl-CoA + NADH + H+ (R04741, EC 1.1.1.211, 1.1.1.35). Catalysed by enoyl-CoA hydratase/3-hydroxyacyl-CoA dehydrogenase: MFP2, AIM1, 105165214.
(12) 3-Oxododecanoyl-CoA <=> Decanoyl-CoA + Acetyl-CoA. Decanoyl-CoA + Acetyl-CoA <=> CoA + 3-Oxododecanoyl-CoA (R04742, EC 2.3.1.16). Catalysed by acetyl-CoA acyltransferase 1: 105158640, 105165712, 105171848.
(13) Decanoyl-CoA => trans-Dec-2-enoyl-CoA. Decanoyl-CoA + FAD <=> trans-Dec-2-enoyl-CoA + FADH2 (R04754, EC 1.3.3.6, 1.3.8.7). Catalysed by acyl-CoA oxidase: 105155937, 105164352, ACX4, ACX2, 105178460; acyl-CoA dehydrogenase: IBR3.
(14) trans-Dec-2-enoyl-CoA <=> (S)-Hydroxydecanoyl-CoA. (S)-Hydroxydecanoyl-CoA <=> trans-Dec-2-enoyl-CoA + H2O (R04744, EC 4.2.1.17). Catalysed by enoyl-CoA hydratase: ECHIA; enoyl-CoA hydratase/3-hydroxyacyl-CoA dehydrogenase: MFP2, AIM1, 105165214.
(15) (S)-Hydroxydecanoyl-CoA <=> 3-Oxodecanoyl-CoA. (S)-Hydroxydecanoyl-CoA + NAD+ <=> 3-Oxodecanoyl-CoA + NADH + H+ (R04743, EC 1.1.1.211, 1.1.1.35). Catalysed by enoyl-CoA hydratase/3-hydroxyacyl-CoA dehydrogenase: MFP2, AIM1, 105165214.
(16) 3-Oxodecanoyl-CoA <=> Octanoyl-CoA + Acetyl-CoA. Octanoyl-CoA + Acetyl-CoA <=> CoA + 3-Oxodecanoyl-CoA (R03778, EC 2.3.1.16). Catalysed by acetyl-CoA acyltransferase 1: 105158640, 105165712, 105171848.
(17) Octanoyl-CoA => trans-Oct-2-enoyl-CoA. Octanoyl-CoA + FAD <=> trans-Oct-2-enoyl-CoA + FADH2 (R03777, EC 1.3.3.6, 1.3.8.7). Catalysed by acyl-CoA oxidase: 105155937, 105164352, ACX4, ACX2, 105178460; acyl-CoA dehydrogenase: IBR3.
(18) trans-Oct-2-enoyl-CoA <=> (S)-3-Hydroxyoctanoyl-CoA. (S)-3-Hydroxyoctanoyl-CoA <=> trans-Oct-2-enoyl-CoA + H2O (R04746, EC 4.2.1.17). Catalysed by enoyl-CoA hydratase: ECHIA; enoyl-CoA hydratase/3-hydroxyacyl-CoA dehydrogenase: MFP2, AIM1, 105165214.
(19) (S)-3-Hydroxyoctanoyl-CoA <=> 3-Oxooctanoyl-CoA. (S)-3-Hydroxyoctanoyl-CoA + NAD+ <=> 3-Oxooctanoyl-CoA + NADH + H+ (R04745, EC 1.1.1.211, 1.1.1.35). Catalysed by enoyl-CoA hydratase/3-hydroxyacyl-CoA dehydrogenase: MFP2, AIM1, 105165214.
(20) 3-Oxooctanoyl-CoA <=> Hexanoyl-CoA + Acetyl-CoA. Hexanoyl-CoA + Acetyl-CoA <=> CoA + 3-Oxooctanoyl-CoA (R04747, EC 2.3.1.16). Catalysed by acetyl-CoA acyltransferase 1: 105158640, 105165712, 105171848.
(21) Hexanoyl-CoA => trans-Hex-2-enoyl-CoA. Hexanoyl-CoA + FAD <=> trans-Hex-2-enoyl-CoA + FADH2 (R04751, EC 1.3.3.6, 1.3.8.7). Catalysed by acyl-CoA oxidase: 105155937, 105164352, ACX4, ACX2, 105178460; acyl-CoA dehydrogenase: IBR3.
(22) trans-Hex-2-enoyl-CoA <=> (S)-Hydroxyhexanoyl-CoA. (S)-Hydroxyhexanoyl-CoA <=> trans-Hex-2-enoyl-CoA + H2O (R04749, EC 4.2.1.17). Catalysed by enoyl-CoA hydratase: ECHIA; enoyl-CoA hydratase/3-hydroxyacyl-CoA dehydrogenase: MFP2, AIM1, 105165214.
(23) (S)-Hydroxyhexanoyl-CoA <=> 3-Oxohexanoyl-CoA. (S)-Hydroxyhexanoyl-CoA + NAD+ <=> 3-Oxohexanoyl-CoA + NADH + H+ (R04748, EC 1.1.1.211, 1.1.1.35). Catalysed by enoyl-CoA hydratase/3-hydroxyacyl-CoA dehydrogenase: MFP2, AIM1, 105165214.
(24) 3-Oxohexanoyl-CoA <=> Butanoyl-CoA + Acetyl-CoA. Acetyl-CoA + Butanoyl-CoA <=> CoA + 3-Oxohexanoyl-CoA (R01177, EC 2.3.1.16, 2.3.1.9). Catalysed by acetyl-CoA C-acetyltransferase: 105167406, AACT1 (105175227), 105178680; acetyl-CoA acyltransferase 1: 105158640, 105165712, 105171848.
(25) Butanoyl-CoA <=> Crotonoyl-CoA. Butanoyl-CoA + FAD <=> FADH2 + Crotonoyl-CoA (R01175, EC 1.3.3.6, 1.3.8.7). Catalysed by acyl-CoA oxidase: 105155937, 105164352, ACX4, ACX2, 105178460; acyl-CoA dehydrogenase: IBR3.
(26) Crotonoyl-CoA <=> (S)-3-Hydroxybutanoyl-CoA. (S)-3-Hydroxybutanoyl-CoA <=> Crotonoyl-CoA + H2O (R03026, EC 4.2.1.17). Catalysed by enoyl-CoA hydratase: ECHIA; enoyl-CoA hydratase/3-hydroxyacyl-CoA dehydrogenase: MFP2, AIM1, 105165214.
(27) (S)-3-Hydroxybutanoyl-CoA <=> Acetoacetyl-CoA. (S)-3-Hydroxybutanoyl-CoA + NAD+ <=> Acetoacetyl-CoA + NADH + H+ (R01975, EC 1.1.1.35). Catalysed by enoyl-CoA hydratase/3-hydroxyacyl-CoA dehydrogenase: MFP2, AIM1, 105165214.
(28) Acetoacetyl-CoA <=> Acetyl-CoA. 2 Acetyl-CoA <=> CoA + Acetoacetyl-CoA (R00238, EC 2.3.1.16, 2.3.1.9). Catalysed by acetyl-CoA C-acetyltransferase: 105167406, AACT1, 105178680; acetyl-CoA acyltransferase 1: 105158640, 105165712, 105171848.

[Fatty acid biosynthesis, initiation (module M00082, complete in this genome)]
(1) Acetyl-CoA => Malonyl-CoA. ATP + Acetyl-CoA + HCO3- <=> ADP + Orthophosphate + Malonyl-CoA (R00742, EC 6.4.1.2). Catalysed by acetyl-CoA carboxylase, biotin carboxylase subunit: CAC2 (105156122); acetyl-CoA carboxylase carboxyl transferase subunit alpha: 105161564, 105172253, 105174533; acetyl-CoA carboxylase carboxyl transferase subunit beta: accD (11452420); acetyl-CoA carboxylase biotin carboxyl carrier protein: 105157971, 105161229; acetyl-CoA carboxylase / biotin carboxylase 1: 105165943.
(2) Malonyl-CoA => Malonyl-[acyl-carrier protein]. Malonyl-CoA + Acyl-carrier protein <=> CoA + Malonyl-[acyl-carrier protein] (R01626, EC 2.3.1.39). Catalysed by [acyl-carrier-protein] S-malonyltransferase: EMB3147 (105163934).
(3) From the substrate of step 1: Acetyl-CoA => Acetyl-[acyl-carrier protein]. Reaction R01624. No gene is listed for this step.
(4) Acetyl-[acyl-carrier protein] + Malonyl-[acyl-carrier protein] => Acetoacetyl-[acp]. Reaction R04355 (105157825, 105161111, 105161953, 105165117, 105167301, 105173713, 105175693), as in step 1 of module M00083.
- Alternative to steps 3-4: Acetyl-CoA + Malonyl-[acyl-carrier protein] => Acetoacetyl-[acp]. Acetyl-CoA + Malonyl-[acyl-carrier protein] <=> Acetoacetyl-[acp] + CoA + CO2 (R10707, EC 2.3.1.180). Catalysed by 3-oxoacyl-[acyl-carrier-protein] synthase III: 105155690, 105162843.

[beta-Oxidation, peroxisome, VLCFA (module M00861, partly present)]
(1) (6Z,9Z,12Z,15Z,18Z,21Z)-Tetracosahexaenoyl-CoA => (2E,6Z,9Z,12Z,15Z,18Z,21Z)-Tetracosaheptaenoyl-CoA. (6Z,9Z,12Z,15Z,18Z,21Z)-Tetracosahexaenoyl-CoA + Oxygen <=> (2E,6Z,9Z,12Z,15Z,18Z,21Z)-Tetracosaheptaenoyl-CoA + Hydrogen peroxide (R07934, EC 1.3.3.6). Catalysed by acyl-CoA oxidase: 105155937, 105164352, ACX4, ACX2, 105178460.
(2) (2E,6Z,9Z,12Z,15Z,18Z,21Z)-Tetracosaheptaenoyl-CoA => (3R,6Z,9Z,12Z,15Z,18Z,21Z)-3-Hydroxytetracosahexaenoyl-CoA. Reaction R07935. No gene is listed for this step.
(3) (3R,6Z,9Z,12Z,15Z,18Z,21Z)-3-Hydroxytetracosahexaenoyl-CoA => (6Z,9Z,12Z,15Z,18Z,21Z)-3-Oxotetracosahexaenoyl-CoA. Reaction R07936. No gene is listed for this step.
(4) (6Z,9Z,12Z,15Z,18Z,21Z)-3-Oxotetracosahexaenoyl-CoA => (4Z,7Z,10Z,13Z,16Z,19Z)-Docosahexaenoyl-CoA. (4Z,7Z,10Z,13Z,16Z,19Z)-Docosahexaenoyl-CoA + Acetyl-CoA <=> CoA + (6Z,9Z,12Z,15Z,18Z,21Z)-3-Oxotetracosahexaenoyl-CoA (R07937, EC 2.3.1.16). Catalysed by acetyl-CoA acyltransferase 1: 105158640, 105165712, 105171848.
(5) New starting compound: (6Z,9Z,12Z,15Z,18Z)-Tetracosapentaenoyl-CoA => (2E,6Z,9Z,12Z,15Z,18Z)-Tetracosahexaenoyl-CoA. (6Z,9Z,12Z,15Z,18Z)-Tetracosapentaenoyl-CoA + Oxygen <=> (2E,6Z,9Z,12Z,15Z,18Z)-Tetracosahexaenoyl-CoA + Hydrogen peroxide (R07950, EC 1.3.3.6). Catalysed by acyl-CoA oxidase: 105155937, 105164352, ACX4, ACX2, 105178460.
(6) (2E,6Z,9Z,12Z,15Z,18Z)-Tetracosahexaenoyl-CoA => (3R,6Z,9Z,12Z,15Z,18Z)-3-Hydroxytetracosapentaenoyl-CoA. Reaction R07951. No gene is listed for this step.
(7) (3R,6Z,9Z,12Z,15Z,18Z)-3-Hydroxytetracosapentaenoyl-CoA => (6Z,9Z,12Z,15Z,18Z)-3-Oxotetracosapentaenoyl-CoA. Reaction R07952. No gene is listed for this step.
(8) (6Z,9Z,12Z,15Z,18Z)-3-Oxotetracosapentaenoyl-CoA => (4Z,7Z,10Z,13Z,16Z)-Docosapentaenoyl-CoA. (4Z,7Z,10Z,13Z,16Z)-Docosapentaenoyl-CoA + Acetyl-CoA <=> CoA + (6Z,9Z,12Z,15Z,18Z)-3-Oxotetracosapentaenoyl-CoA (R07953, EC 2.3.1.16). Catalysed by acetyl-CoA acyltransferase 1: 105158640, 105165712, 105171848.

[Further reactions]
- trans-Hex-2-enoyl-CoA => Hexanoyl-CoA. trans-Hex-2-enoyl-CoA + NADPH + H+ <=> Hexanoyl-CoA + NADP+ (R06985, EC 1.3.1.38). Catalysed by mitochondrial enoyl-[acyl-carrier protein] reductase / trans-2-enoyl-CoA reductase: 105170348.
- trans-Oct-2-enoyl-CoA => Octanoyl-CoA. Octanoyl-CoA + NADP+ <=> trans-Oct-2-enoyl-CoA + NADPH + H+ (R03776, EC 1.3.1.38). Catalysed by mitochondrial enoyl-[acyl-carrier protein] reductase / trans-2-enoyl-CoA reductase: 105170348.
- trans-Dec-2-enoyl-CoA => Decanoyl-CoA. Decanoyl-CoA + NADP+ <=> trans-Dec-2-enoyl-CoA + NADPH + H+ (R04753, EC 1.3.1.38). Catalysed by mitochondrial enoyl-[acyl-carrier protein] reductase / trans-2-enoyl-CoA reductase: 105170348.
- 2-trans-Dodecenoyl-CoA => Lauroyl-CoA. Lauroyl-CoA + NADP+ <=> 2-trans-Dodecenoyl-CoA + NADPH + H+ (R03856, EC 1.3.1.38). Catalysed by mitochondrial enoyl-[acyl-carrier protein] reductase / trans-2-enoyl-CoA reductase: 105170348.
- trans-Tetradec-2-enoyl-CoA => Tetradecanoyl-CoA. Tetradecanoyl-CoA + NADP+ <=> trans-Tetradec-2-enoyl-CoA + NADPH + H+ (R03989, EC 1.3.1.38). Catalysed by mitochondrial enoyl-[acyl-carrier protein] reductase / trans-2-enoyl-CoA reductase: 105170348.
- trans-Hexadec-2-enoyl-CoA => Palmitoyl-CoA. Palmitoyl-CoA + NADP+ <=> trans-Hexadec-2-enoyl-CoA + NADPH + H+ (R01278, EC 1.3.1.38). Catalysed by mitochondrial enoyl-[acyl-carrier protein] reductase / trans-2-enoyl-CoA reductase: 105170348.
- Hexadecanoic acid => Palmitoyl-CoA. ATP + Hexadecanoic acid + CoA <=> AMP + Palmitoyl-CoA + Diphosphate (R01280, EC 6.2.1.3). Catalysed by long-chain-fatty-acid---CoA ligase: LACS9 (105155368), 105159120, 105163021, LACS8 (105167408), LACS2 (105169597), 105171364, 105172347, 105173600, LACS4 (105179140), AAE16 (105179650).
- Hexadecanoyl-[acp] => Hexadecanoic acid. Hexadecanoyl-[acp] + H2O <=> Acyl-carrier protein + Hexadecanoic acid (R01706, EC 3.1.2.14). Catalysed by fatty acyl-ACP thioesterase B: 105158149, FATB (105162096).
- Hexadecanoyl-[acp] => 3-Oxostearoyl-[acp]. Hexadecanoyl-[acp] + Malonyl-[acyl-carrier protein] <=> 3-Oxostearoyl-[acp] + Acyl-carrier protein + CO2 (R07762, EC 2.3.1.179). Catalysed by 3-oxoacyl-[acyl-carrier-protein] synthase II: 105157825, 105161111, 105161953, 105165117, 105167301, 105173713, 105175693.
- 3-Oxostearoyl-[acp] => (3R)-3-Hydroxyoctadecanoyl-[acyl-carrier protein]. 3-Oxostearoyl-[acp] + NADPH + H+ <=> (3R)-3-Hydroxyoctadecanoyl-[acyl-carrier protein] + NADP+ (R07763, EC 1.1.1.100). Catalysed by 3-oxoacyl-[acyl-carrier protein] reductase: 105156680, 105159642, 105162471, 105168376, 110011243.
- (3R)-3-Hydroxyoctadecanoyl-[acyl-carrier protein] => (2E)-Octadecenoyl-[acp]. (3R)-3-Hydroxyoctadecanoyl-[acyl-carrier protein] <=> (2E)-Octadecenoyl-[acp] + H2O (R07764, EC 2.3.1.-, 4.2.1.-). Catalysed by 3-hydroxyacyl-[acyl-carrier-protein] dehydratase: 105169209.
- (2E)-Octadecenoyl-[acp] => Octadecanoyl-[acyl-carrier protein]. (2E)-Octadecenoyl-[acp] + NADH + H+ <=> Octadecanoyl-[acyl-carrier protein] + NAD+ (R07765, EC 1.3.1.9). Catalysed by enoyl-[acyl-carrier protein] reductase I: 105159689, 105162497, 105163601.
- Links Octadecanoyl-[acyl-carrier protein] and Oleoyl-[acyl-carrier protein]. Octadecanoyl-[acyl-carrier protein] + 2 Reduced ferredoxin + Oxygen + 2 H+ <=> Oleoyl-[acyl-carrier protein] + 2 Oxidized ferredoxin + 2 H2O (R03370, EC 1.14.19.2). Catalysed by acyl-[acyl-carrier protein] desaturase: 105158801, FTM1 (105159421), 105161198, 105166882, 105171954, 105178491, 105178492.
- Palmitoyl-CoA => Hexadecanoic acid. Palmitoyl-CoA + H2O <=> CoA + Hexadecanoic acid (R01274, EC 3.1.2.22). Catalysed by palmitoyl-protein thioesterase: LOC105164358 (105164358), LOC105164448 (105164448), LOC105170550 (105170550).
- 3-Oxostearoyl-CoA => 3-Hydroxyoctadecanoyl-CoA. 3-Oxostearoyl-CoA + NADPH + H+ <=> 3-Hydroxyoctadecanoyl-CoA + NADP+ (R07759, EC 1.1.1.330). Catalysed by 17beta-estradiol 17-dehydrogenase / very-long-chain 3-oxoacyl-CoA reductase: KCR2 (105168350), 105176291, 105177370.
- 3-Hydroxyoctadecanoyl-CoA => (2E)-Octadecenoyl-CoA. 3-Hydroxyoctadecanoyl-CoA <=> (2E)-Octadecenoyl-CoA + H2O (R07760, EC 4.2.1.134). Catalysed by very-long-chain (3R)-3-hydroxyacyl-CoA dehydratase: PAS2 (105169658), 105170380, 105176449.
- (2E)-Octadecenoyl-CoA => Stearoyl-CoA. (2E)-Octadecenoyl-CoA + NADPH + H+ <=> Stearoyl-CoA + NADP+ (R07761, EC 1.3.1.93). Catalysed by very-long-chain enoyl-CoA reductase: CER10 (105171911).
- Links Oleoyl-CoA and Linoleoyl-CoA. Oleoyl-CoA + 2 Ferrocytochrome b5 + Oxygen + 2 H+ <=> Linoleoyl-CoA + 2 Ferricytochrome b5 + 2 H2O (R11043, EC 1.14.19.6). Catalysed by omega-6 fatty acid desaturase / acyl-lipid omega-6 desaturase (Delta-12 desaturase): FAD2 (105159686), FAD2 (105163532).
- Malonate => Malonyl-CoA. ATP + Malonate + CoA <=> AMP + Diphosphate + Malonyl-CoA (R12300, EC 6.2.1.76, 6.2.1.-). Catalysed by malonyl-CoA/methylmalonyl-CoA synthetase: AAE13 (105157654).

[Modules complete in this genome]
- beta-Oxidation, acyl-CoA synthesis (M00086)
- Fatty acid elongation in endoplasmic reticulum (M00415)
- Fatty acid biosynthesis, initiation (M00082)
- Fatty acid biosynthesis, elongation (M00083)
- beta-Oxidation (M00087)
